One subsystem of faecalibacterium_taiwanense (brovolia/bacmodel), a genome-scale metabolic model of Faecalibacterium taiwanense: 6 reactions and 10 genes.
The model file names no subsystems; reactions are grouped by the subsystem or pathway that their identifiers have in BiGG, VMH, KEGG or MetaCyc, so a group may be only a fragment of its pathway.

- ADP [cytosol] + 4 H+ [periplasm] + Phosphate [cytosol] <-> ATP [cytosol] + H2O [cytosol] + 3 H+ [cytosol]. ATP synthase (four protons for one ATP) (periplasm) (EC 3.6.3.14), encoded by DHCEFBOC_00169 and DHCEFBOC_00171.
- 2 H+ [cytosol] + Menaquinol 8 [cytosol] + 0.5 O2 [cytosol] -> H2O [cytosol] + 2 H+ [periplasm] + Menaquinone 8 [cytosol]. Cytochrome oxidase bd (menaquinol-8: 2 protons) (periplasm), encoded by DHCEFBOC_00120 and DHCEFBOC_00121.
- L-Lactate + Ubiquinone-8 -> Pyruvate + Ubiquinol-8 in the cytosol. L-Lactate dehydrogenase (ubiquinone) (EC 1.1.2.3), encoded by DHCEFBOC_00290.
- ATP + Phosphate -> ADP + Diphosphate in the cytosol. Polyphosphate kinase, encoded by DHCEFBOC_00964.
- ATP + Diphosphate -> ADP + Inorganic triphosphate in the cytosol. Polyphosphate kinase, encoded by DHCEFBOC_00964.
- H+ + NADPH + Oxidized thioredoxin -> NADP+ + Reduced thioredoxin in the cytosol. Thioredoxin reductase (NADPH) (EC 1.6.4.5, 1.8.1.9), encoded by DHCEFBOC_01340 or DHCEFBOC_01926 or DHCEFBOC_01936 or DHCEFBOC_01937.

Subsystem: Oxidative Phosphorylation